# Cardiolipin Biosynthesis CL(i-13:0/a-17:0/i-21:0/18:2(9Z,11Z))[rac] (SMP0368454)

Organism: Homo sapiens
Category: Metabolite Pathway / Metabolic

## Summary
Cardiolipin (CL) is an important component of the inner mitochondrial membrane where it constitutes about 20% of the total lipid composition. It is essential for the optimal function of numerous enzymes that are involved in mitochondrial energy metabolism (Wikipedia). Cardiolipin biosynthesis occurs mainly in the mitochondria, but there also exists an alternative synthesis route for CDP-diacylglycerol that takes place in the endoplasmic reticulum. This second route may supplement this pathway. All membrane-localized enzymes are coloured dark green in the image. First, dihydroxyacetone phosphate (or glycerone phosphate) from glycolysis is used by the cytosolic enzyme glycerol-3-phosphate dehydrogenase [NAD(+)] to synthesize sn-glycerol 3-phosphate. Second, the mitochondrial outer membrane enzyme glycerol-3-phosphate acyltransferase esterifies an acyl-group to the sn-1 position of sn-glycerol 3-phosphate to form 1-acyl-sn-glycerol 3-phosphate (lysophosphatidic acid or LPA). Third, the enzyme 1-acyl-sn-glycerol-3-phosphate acyltransferase converts LPA into phosphatidic acid (PA or 1,2-diacyl-sn-glycerol 3-phosphate) by esterifying an acyl-group to the sn-2 position of the glycerol backbone. PA is then transferred to the inner mitochondrial membrane to continue cardiolipin synthesis. Fourth, magnesium-dependent phosphatidate cytidylyltransferase catalyzes the conversion of PA into CDP-diacylglycerol. Fifth, CDP-diacylglycerol--glycerol-3-phosphate 3-phosphatidyltransferase synthesizes phosphatidylglycerophosphate (PGP). Sixth, phosphatidylglycerophosphatase and protein-tyrosine phosphatase dephosphorylates PGP to form phosphatidylglycerol (PG). Last, cardiolipin synthase catalyzes the synthesis of cardiolipin by transferring a phosphatidyl group from a second CDP-diacylglycerol to PG. It requires a divalent metal cation cofactor.

## Reactions among these elements
1. Dihydroxyacetone phosphate + NADH => Glycerol 3-phosphate + NAD; catalysed by Glycerol-3-phosphate dehydrogenase [NAD(+)], cytoplasmic (GPD1)
2. Isotridecanoyl-CoA + Glycerol 3-phosphate => Coenzyme A + LysoPA(i-13:0/0:0); catalysed by Glycerol-3-phosphate acyltransferase (GPAM)
3. LysoPA(i-13:0/0:0) + Anteisoheptadecanoyl-CoA => PA(i-13:0/a-17:0) + Coenzyme A; catalysed by 1-Acyl-sn-glycerol-3-phosphate acyltransferase epsilon (AGPAT5)
4. Cytidine triphosphate + PA(i-13:0/a-17:0) => Pyrophosphate + CDP-DG(i-13:0/a-17:0); catalysed by Phosphatidate cytidylyltransferase 2 (CDS2)
5. CDP-DG(i-13:0/a-17:0) + Glycerol 3-phosphate => PGP(i-13:0/a-17:0) + Cytidine monophosphate; catalysed by CDP-diacylglycerol--glycerol-3-phosphate 3-phosphatidyltransferase, mitochondrial (PGS1)

## Proteins
Glycerol-3-phosphate dehydrogenase [NAD(+)], cytoplasmic (GPD1, P21695); 1-Acyl-sn-glycerol-3-phosphate acyltransferase epsilon (AGPAT5, Q9NUQ2); Phosphatidate cytidylyltransferase 2 (CDS2, O95674); CDP-diacylglycerol--glycerol-3-phosphate 3-phosphatidyltransferase, mitochondrial (PGS1, Q32NB8); Phosphatidylglycerophosphatase and protein-tyrosine phosphatase 1 (PTPMT1, Q8WUK0); Cardiolipin synthase (CRLS1, Q9UJA2); Glycerol-3-phosphate acyltransferase

## Genes in the diagram
GPAM

## Metabolites
Anteisoheptadecanoyl-CoA; CDP-DG(i-13:0/a-17:0); CDP-DG(i-21:0/18:2(9Z,11Z)); Coenzyme A; Cytidine monophosphate; Cytidine triphosphate; Dihydroxyacetone phosphate; Glycerol 3-phosphate; Hydrogen Ion; Isotridecanoyl-CoA; LysoPA(i-13:0/0:0); NAD; NADH; PA(i-13:0/a-17:0); PG(16:0/16:0); PGP(i-13:0/a-17:0); Phosphate; Pyrophosphate; Water

## References
PMID 16678169, PMID 21173190, PMID 22409430, PMID 18238778, PMID 16460752, PMID 24549054, PMID 7772607, PMID 14702039, PMID 17974005